AGORA2 Streptococcus agalactiae CCUG 49100: Purine synthesis
Organism: Streptococcus agalactiae CCUG 49100
11 reactions and 11 genes.

1. adenylsuccinate lyase, EC 4.3.2.2
   N6-(1,2-Dicarboxyethyl)-AMP <-> AMP + Fumarate  (cytosol)
   Genes: (SAG0080_RS120440 or WP_000572887.1) or (WP_000572887.1 or SAG0080_RS120440)

2. adenylosuccinate lyase, EC 4.3.2.2
   (S)-2-[5-Amino-1-(5-phospho-D-ribosyl)imidazole-4-carboxamido]succinate <-> 5-Amino-1-(5-Phospho-D-ribosyl)imidazole-4-carboxamide + Fumarate  (cytosol)
   Genes: (WP_000572887.1 or SAG0080_RS120440) or (SAG0080_RS120440 or WP_000572887.1)

3. Phosphoribosylaminoimidazolecarboxamide Formyltransferase, EC 2.1.2.3
   10-Formyltetrahydrofolate + 5-Amino-1-(5-Phospho-D-ribosyl)imidazole-4-carboxamide <-> 5-Formamido-1-(5-phospho-D-ribosyl)imidazole-4-carboxamide + 5,6,7,8-Tetrahydrofolate  (cytosol)
   Genes: 1105271.3.112_12.peg

4. IMP Cyclohydrolase, EC 2.1.2.3, 3.5.4.10
   H2O + IMP <-> 5-Formamido-1-(5-phospho-D-ribosyl)imidazole-4-carboxamide  (cytosol)
   Genes: 1105271.3.112_12.peg

5. Glutamine Phosphoribosyldiphosphate Amidotransferase, EC 2.4.2.14
   L-glutamine + H2O + 5-Phospho-alpha-D-ribose 1-diphosphate -> L-glutamate + Diphosphate + 5-Phospho-beta-D-ribosylamine  (cytosol)
   Genes: 1105271.3.108.peg

6. phosphoribosylglycinamide synthetase, EC 6.3.4.13
   ATP + Glycine + 5-Phospho-beta-D-ribosylamine -> ADP + N1-(5-Phospho-D-ribosyl)glycinamide + H+ + phosphate  (cytosol)
   Genes: 1105271.3.125.peg

7. phosphoribosylglycinamide formyltransferase, irreversible, EC 2.1.2.2
   10-Formyltetrahydrofolate + N1-(5-Phospho-D-ribosyl)glycinamide -> N2-Formyl-N1-(5-phospho-D-ribosyl)glycinamide + H+ + 5,6,7,8-Tetrahydrofolate  (cytosol)
   Genes: 1105271.3.110_3.peg

8. Phosphoribosylformylglycinamidine Synthase, EC 6.3.5.3
   ATP + N2-Formyl-N1-(5-phospho-D-ribosyl)glycinamide + L-glutamine + H2O -> ADP + 2-(Formamido)-N1-(5-phospho-D-ribosyl)acetamidine + L-glutamate + H+ + phosphate  (cytosol)
   Genes: 1105271.3.107_5_6.peg or 1105271.3.107_5_6.peg

9. phosphoribosylaminoimidazole synthase, EC 6.3.3.1
   ATP + 2-(Formamido)-N1-(5-phospho-D-ribosyl)acetamidine -> ADP + 5-amino-1-(5-phospho-D-ribosyl)imidazole + 2 H+ + phosphate  (cytosol)
   Genes: 1105271.3.109_8.peg

10. Phosphoribosylaminoimidazole carboxylase, EC 4.1.1.21
   5-amino-1-(5-phospho-D-ribosyl)imidazole + ATP + Bicarbonate -> 5-amino-1-(5-phospho-D-ribosyl)imidazole-4-carboxylate + ADP + H+ + phosphate  (cytosol)
   Genes: 1105271.3.126_22.peg or 1105271.3.127_9.peg

11. phosphoribosylaminoimidazolesuccinocarboxamide synthase, EC 6.3.2.6
   5-amino-1-(5-phospho-D-ribosyl)imidazole-4-carboxylate + L-aspartate + ATP -> (S)-2-[5-Amino-1-(5-phospho-D-ribosyl)imidazole-4-carboxamido]succinate + ADP + H+ + phosphate  (cytosol)
   Genes: 1105271.3.106_10.peg

Genes: SAG0080_RS120440, WP_000572887.1, 1105271.3.112_12.peg, 1105271.3.126_22.peg, 1105271.3.127_9.peg, 1105271.3.110_3.peg, 1105271.3.108.peg, 1105271.3.125.peg, 1105271.3.109_8.peg, 1105271.3.106_10.peg, 1105271.3.107_5_6.peg